protein (wtscott31/megasphaera-mjr8396c-gem): lactate fermentation to acetate, CO2 and hydrogen (Desulfovibrionales)
Organism: an organism or community that the file does not name
3 reactions and 3 genes.

1. acetyl-CoA:phosphate acetyltransferase, EC 2.3.1.8
   Phosphate + Acetyl-CoA <=> CoA + Acetylphosphate  (cytosol)
   Genes: WP_038444392.1

2. ATP:acetate phosphotransferase, EC 2.7.2.1
   ATP + Acetate <=> ADP + Acetylphosphate  (cytosol)
   Genes: WP_038444274.1 or WP_038444394.1

3. ATP:propanoate phosphotransferase, EC 2.7.2.15, 2.7.2.1
   ATP + Propionate <=> ADP + Propionyl phosphate  (cytosol)
   Genes: WP_038444274.1 or WP_038444394.1